E. coli iJR904 (bioasp/meneco-pp): Transport, Outer Membrane Porin
Organism: an organism or community that the file does not name
144 reactions.
The model file names no subsystems; reactions are grouped by the subsystem or pathway that their identifiers have in BiGG, VMH, KEGG or MetaCyc, so a group may be only a fragment of its pathway.

reaction | equation | compartment | EC | gene rule | PMID
23CCMPtex: 23cCMP transport via diffusion (extracellular to periplasm) | 2',3'-Cyclic CMP [extraorganism] ⇌ 2',3'-Cyclic CMP [periplasm] | several | - | - | -
23CUMPtex: 23cUMP transport via diffusion (extracellular to periplasm) | 2',3'-Cyclic UMP [extraorganism] ⇌ 2',3'-Cyclic UMP [periplasm] | several | - | - | -
23DAPPAtex: 2,3-diaminopropionate transport via diffusion | 2,3-diaminopropionate [extraorganism] ⇌ 2,3-diaminopropionate [periplasm] | several | - | - | -
3AMPtex: 3AMP transport via diffusion (extracellular to periplasm) | 3 AMP C10H12N5O7P [extraorganism] ⇌ 3 AMP C10H12N5O7P [periplasm] | several | - | - | -
3CMPtex: 3CMP transport via diffusion (extracellular to periplasm) | 3 CMP C9H12N3O8P [extraorganism] ⇌ 3 CMP C9H12N3O8P [periplasm] | several | - | - | -
3HPPtex: 3-hydroxypropionate transport via diffusion (extracellular to periplasm) | 3-Hydroxypropanoate [extraorganism] ⇌ 3-Hydroxypropanoate [periplasm] | several | - | - | -
3PEPTtex: LalaDgluMdap (tripeptide) transport via diffusion (extracellular to periplasm) | L-alanine-D-glutamate-meso-2,6-diaminoheptanedioate [extraorganism] ⇌ L-alanine-D-glutamate-meso-2,6-diaminoheptanedioate [periplasm] | several | - | - | -
4PEPTtex: LalaDgluMdapDala (pentapeptide) transport via diffusion (extracellular to periplasm) | L-alanine-D-glutamate-meso-2,6-diaminoheptanedioate-D-alanine [extraorganism] ⇌ L-alanine-D-glutamate-meso-2,6-diaminoheptanedioate-D-alanine [periplasm] | several | - | - | -
5DGLCNtex: 5-Dehydro-D-gluconate transport via diffusion (extracellular to periplasm) | 5-Dehydro-D-gluconate [extraorganism] ⇌ 5-Dehydro-D-gluconate [periplasm] | several | - | - | -
5MTRtex: 5-Methylthio-D-ribose transport via proton diffusion (extracellular to periplasm) | 5-Methylthio-D-ribose [extraorganism] ⇌ 5-Methylthio-D-ribose [periplasm] | several | - | - | -
ABUTtex: 4-aminobutyrate transport via diffusion (extracellular to periplasm) | 4-Aminobutanoate [extraorganism] ⇌ 4-Aminobutanoate [periplasm] | several | - | - | -
ACGALtex: N-acetyl-D-galactosamine transport via diffusion (extracellular to periplasm) | N-Acetyl-D-galactosamine [extraorganism] ⇌ N-Acetyl-D-galactosamine [periplasm] | several | - | - | -
ACGAM1Ptex: N-acetyl-D-glucosamine 1-phosphate transport via diffusion (extracellular to periplasm) | N-Acetyl-D-glucosamine 1-phosphate [extraorganism] ⇌ N-Acetyl-D-glucosamine 1-phosphate [periplasm] | several | - | - | -
ACGAtex: N-Acetyl-D-glucosamine transport via diffusion (extracellular to periplasm) | N-Acetyl-D-glucosamine [extraorganism] ⇌ N-Acetyl-D-glucosamine [periplasm] | several | - | - | -
ACMANAtex: N-acetyl-D-mannosamine transport via diffusion (extracellular to periplasm) | N-Acetyl-D-mannosamine [extraorganism] ⇌ N-Acetyl-D-mannosamine [periplasm] | several | - | - | -
ACMUMtex: N-acetylmuramate transport via diffusion (extracellular to periplasm) | N-Acetylmuramate [extraorganism] → N-Acetylmuramate [periplasm] | several | - | - | -
ADEtex: Adenine transport via diffusion (extracellular to periplasm) | Adenine [extraorganism] ⇌ Adenine [periplasm] | several | - | - | -
ALAtex: L-alanine transport via diffusion (extracellular to periplasm) | ala-L [extraorganism] ⇌ ala-L [periplasm] | several | - | - | -
ALLtex: Allose transport via diffusion (extracellular to periplasm) | all-D [extraorganism] ⇌ all-D [periplasm] | several | - | - | -
ARBTtex: Arbutin transport via diffusion (extracellular to periplasm) | Arbutin C12H16O7 [extraorganism] → Arbutin C12H16O7 [periplasm] | several | - | - | -
ARBtex: L-arabinose transport via diffusion (extracellular to periplasm) | arab-L [extraorganism] ⇌ arab-L [periplasm] | several | - | - | -
ARGtex: L-arginine transport via diffusion (extracellular to periplasm) | arg-L [extraorganism] ⇌ arg-L [periplasm] | several | - | - | -
ASCBtex: L-ascorbate transport via diffusion (extracellular to periplasm) | ascb-L [extraorganism] ⇌ ascb-L [periplasm] | several | - | - | -
BTNtex: Biotin transport via diffusion (extracellular to periplasm) | Biotin [extraorganism] ⇌ Biotin [periplasm] | several | - | - | -
BUTSO3tex: Butanesulfonate transport via diffusion (extracellular to periplasm) | Butanesulfonate [extraorganism] ⇌ Butanesulfonate [periplasm] | several | - | - | -
BUTtex: Butyrate transport via diffusion (extracellular to periplasm) | Butyrate (n-C4:0) [extraorganism] ⇌ Butyrate (n-C4:0) [periplasm] | several | - | - | -
CGLYtex: L-Cysteinylglycine transport via diffusion (extracellular to periplasm) | Cys Gly C5H10N2O3S [extraorganism] ⇌ Cys Gly C5H10N2O3S [periplasm] | several | - | - | -
CHLtex: Choline transport via diffusion (extracellular to periplasm) | Choline C5H14NO [extraorganism] ⇌ Choline C5H14NO [periplasm] | several | - | - | -
CHTBStex: Chitobiose transport via diffusion (extracellular to periplasm) | N,N'-diacetylchitobiose [extraorganism] ⇌ N,N'-diacetylchitobiose [periplasm] | several | - | - | -
CMPtex: CMP transport via diffusion (extracellular to periplasm) | CMP C9H12N3O8P [extraorganism] ⇌ CMP C9H12N3O8P [periplasm] | several | - | - | -
CMtex: Chloramphenicol transport via diffusion (extracellular to periplasm) | Chloramphenicol [extraorganism] ⇌ Chloramphenicol [periplasm] | several | - | - | -
CO2tex: CO2 transport via diffusion (extracellular to periplasm) | CO2 [extraorganism] ⇌ CO2 [periplasm] | several | - | - | -
COBALT2tex: Cobalt (Co+2) transport via diffusion (extracellular to periplasm) | Co2+ [extraorganism] ⇌ Co2+ [periplasm] | several | - | - | -
CRNtex: L-carnitine transport via diffusion (extracellular to periplasm) | L-Carnitine [extraorganism] ⇌ L-Carnitine [periplasm] | several | - | - | -
CYNTtex: Cyanate transport via diffusion (extracellular to periplasm) | Cyanate [extraorganism] ⇌ Cyanate [periplasm] | several | - | - | -
CYSDtex: D-cysteine transport via diffusion (extracellular to periplasm) | cys-D [extraorganism] ⇌ cys-D [periplasm] | several | - | - | -
DAPtex: 1,5-Diaminopentane transport via diffusion (extracellular to periplasm) | 1,5-Diaminopentane [extraorganism] ⇌ 1,5-Diaminopentane [periplasm] | several | - | - | -
DCAtex: Decanoate transport via diffusion (extracellular to periplasm) | Decanoate (n-C10:0) [extraorganism] ⇌ Decanoate (n-C10:0) [periplasm] | several | - | - | -
DCMPtex: DCMP transport via diffusion (extracellular to periplasm) | DCMP C9H12N3O7P [extraorganism] ⇌ DCMP C9H12N3O7P [periplasm] | several | - | - | -
DHAtex: Dihydroxyacetone transport via diffusion (extracellular to periplasm) | Dihydroxyacetone [extraorganism] ⇌ Dihydroxyacetone [periplasm] | several | - | - | -
DIMPtex: DIMP transport via diffusion (extracellular to periplasm) | DIMP C10H12N4O7P [extraorganism] ⇌ DIMP C10H12N4O7P [periplasm] | several | - | - | -
DINStex: Deoxyinosine transport via diffusion (extracellular to periplasm) | Deoxyinosine [extraorganism] ⇌ Deoxyinosine [periplasm] | several | - | - | -
DOXRBCNtex: Doxorubicin transport via diffusion (extracellular to periplasm) | Doxorubicin [extraorganism] ⇌ Doxorubicin [periplasm] | several | - | - | -
DTMPtex: DTMP transport via diffusion (extracellular to periplasm) | DTMP C10H13N2O8P [extraorganism] ⇌ DTMP C10H13N2O8P [periplasm] | several | - | - | -
DUMPtex: DUMP transport via diffusion (extracellular to periplasm) | DUMP C9H11N2O8P [extraorganism] ⇌ DUMP C9H11N2O8P [periplasm] | several | - | - | -
ETHAtex: Ethanolamine transport via diffusion (extracellular) | Ethanolamine [extraorganism] ⇌ Ethanolamine [periplasm] | several | - | - | -
ETHSO3tex: Ethanesulfonate transport via diffusion (extracellular to periplasm) | Ethanesulfonate [extraorganism] ⇌ Ethanesulfonate [periplasm] | several | - | - | -
ETOHtex: Ethanol transport via diffusion (extracellular to periplasm) | Ethanol [extraorganism] ⇌ Ethanol [periplasm] | several | - | - | -
F6Ptex: Fructose 6-phosphate transport via diffusion (extracellular to periplasm) | D-Fructose 6-phosphate [extraorganism] ⇌ D-Fructose 6-phosphate [periplasm] | several | - | - | -
FE2tex: Iron (II) transport via diffusion (extracellular to periplasm) | Fe2+ [extraorganism] ⇌ Fe2+ [periplasm] | several | - | - | -
FE3tex: Iron (III) transport via diffusion (extracellular to periplasm) | Iron (Fe3+) [extraorganism] ⇌ Iron (Fe3+) [periplasm] | several | - | - | -
FORtex: Formate transport via diffusion (extracellular to periplasm) | Formate [extraorganism] ⇌ Formate [periplasm] | several | - | - | -
FRUtex: D-fructose transport via diffusion (extracellular to periplasm) | D-Fructose [extraorganism] ⇌ D-Fructose [periplasm] | several | - | - | -
FUCtex: L-fucose transport via diffusion (extracellular to periplasm) | fuc-L [extraorganism] ⇌ fuc-L [periplasm] | several | - | - | -
FUMtex: Fumarate transport via diffusion (extracellular to periplasm) | Fumarate [extraorganism] ⇌ Fumarate [periplasm] | several | - | - | -
FUSAtex: Fusidic acid transport via diffusion (extracellular to periplasm) | Fusidic acid [extraorganism] ⇌ Fusidic acid [periplasm] | several | - | - | -
G1Ptex: D-glucose 1-phosphate transport via diffusion | D-Glucose 1-phosphate [extraorganism] ⇌ D-Glucose 1-phosphate [periplasm] | several | - | - | -
G3PCtex: Glycero-3-phosphocholine transport via diffusion (extracellular to periplasm) | Sn-Glycero-3-phosphocholine [extraorganism] ⇌ Sn-Glycero-3-phosphocholine [periplasm] | several | - | - | -
G3PItex: Glycero-3-phospho-1-inositol transport via diffusion (extracellular to periplasm) | Sn-Glycero-3-phospho-1-inositol [extraorganism] ⇌ Sn-Glycero-3-phospho-1-inositol [periplasm] | several | - | - | -
G3PStex: Glycerophosphserine transport via diffusion (extracellular to periplasm) | Glycerophosphoserine [extraorganism] ⇌ Glycerophosphoserine [periplasm] | several | - | - | -
G6Ptex: Glucose 6-phosphate transport via diffusion (extracellular to periplasm) | D-Glucose 6-phosphate [extraorganism] ⇌ D-Glucose 6-phosphate [periplasm] | several | - | - | -
GALBDtex: Beta D-galactose transport via diffusion (extracellular to periplasm) | gal-bD [extraorganism] ⇌ gal-bD [periplasm] | several | - | - | -
GALCTNtex: D-galactonate transport via diffusion (extracellular to periplasm) | galctn-D [extraorganism] ⇌ galctn-D [periplasm] | several | - | - | -
GALCTtex: D-galactarte transport via diffusion (extracellular to periplasm) | galct-D [extraorganism] ⇌ galct-D [periplasm] | several | - | - | -
GALURtex: D-galacturonate transport via diffusion (extracellular to periplasm) | D-Galacturonate [extraorganism] ⇌ D-Galacturonate [periplasm] | several | - | - | -
GALtex: D-galactose transport via diffusion (extracellular to periplasm) | D-Galactose [extraorganism] ⇌ D-Galactose [periplasm] | several | - | - | -
GAMAN6Ptex: D-glucosamine 6-phosphate transport via diffusion (extracellular to periplasm) | D-Glucosamine 6-phosphate [extraorganism] ⇌ D-Glucosamine 6-phosphate [periplasm] | several | - | - | -
GAMtex: D-glucosamine transport via diffusion (extracellular to periplasm) | D-Glucosamine [extraorganism] ⇌ D-Glucosamine [periplasm] | several | - | - | -
GLCRtex: D-glucarate transport via diffusion (extracellular to periplasm) | D-Glucarate [extraorganism] ⇌ D-Glucarate [periplasm] | several | - | - | -
GLCURtex: D-glucuronat transport via diffusion (extracellular to periplasm) | D-Glucuronate [extraorganism] ⇌ D-Glucuronate [periplasm] | several | - | - | -
GLCtex: Glucose transport via diffusion (extracellular to periplasm) | glc-D [extraorganism] ⇌ glc-D [periplasm] | several | - | - | -
GLNtex: L-glutamine transport via diffusion (extracellular to periplasm) | gln-L [extraorganism] ⇌ gln-L [periplasm] | several | - | - | -
GLYALDtex: Glyceraldehyde transport via diffusion (extracellular to periplasm) | D-Glyceraldehyde [extraorganism] ⇌ D-Glyceraldehyde [periplasm] | several | - | - | -
GLYBtex: Glycine betaine transport via diffusion (extracellular to periplasm) | Glycine betaine [extraorganism] ⇌ Glycine betaine [periplasm] | several | - | - | -
GLYC2Ptex: Glycerol-2-phosphate transport via diffusion (extracellular to periplasm) | Glycerol 2-phosphate [extraorganism] ⇌ Glycerol 2-phosphate [periplasm] | several | - | - | -
GLYC3Ptex: Glycerol-3-phosphate transport via diffusion (extracellular to periplasm) | Glycerol 3-phosphate [extraorganism] ⇌ Glycerol 3-phosphate [periplasm] | several | - | - | -
GLYCAtex: D-glycerate transport via diffusion (extracellular to periplasm) | (R)-Glycerate [extraorganism] ⇌ (R)-Glycerate [periplasm] | several | - | - | -
GLYCLTtex: Glycolate transport via diffusion (extracellular to periplasm) | Glycolate C2H3O3 [extraorganism] ⇌ Glycolate C2H3O3 [periplasm] | several | - | - | -
GTHOXtex: Glutathione (ox) transport via diffusion (extracellular to periplasm) | Oxidized glutathione [extraorganism] ⇌ Oxidized glutathione [periplasm] | several | - | - | -
HCINNMtex: 3-hydroxycinnamic acid transport via diffusion (extracellular to periplasm) | 3-hydroxycinnamic acid [extraorganism] ⇌ 3-hydroxycinnamic acid [periplasm] | several | - | - | -
HIStex: L-histidine transport via diffusion (extracellular to periplasm) | his-L [extraorganism] ⇌ his-L [periplasm] | several | - | - | -
HOMtex: L-homoserine transport via diffusion (extracellular to periplasm) | hom-L [extraorganism] ⇌ hom-L [periplasm] | several | - | - | -
HXAtex: Hexanoate transport via diffusion (extracellular to periplasm) | Hexanoate (n-C6:0) [extraorganism] ⇌ Hexanoate (n-C6:0) [periplasm] | several | - | - | -
Htex: Proton transport via diffusion (extracellular to periplasm) | H+ [extraorganism] ⇌ H+ [periplasm] | several | - | - | -
INDOLEtex: Indole transport via diffusion (extracellular to periplasm) | Indole [extraorganism] ⇌ Indole [periplasm] | several | - | - | -
Ktex: Potassium transport via diffusion (extracellular to periplasm) | Potassium [extraorganism] ⇌ Potassium [periplasm] | several | - | - | -
LCTStex: Lactose transport via diffusion (extracellular to periplasm) | Lactose C12H22O11 [extraorganism] ⇌ Lactose C12H22O11 [periplasm] | several | - | - | -
LYStex: L-lysine transport via diffusion (extracellular to periplasm) | lys-L [extraorganism] ⇌ lys-L [periplasm] | several | - | - | -
MALDtex: D-Malate transport via diffusion (extracellular to periplasm) | mal-D [extraorganism] ⇌ mal-D [periplasm] | several | - | - | -
MANGLYCtex: 2-O-alpha-mannosyl-D-glycerate transport via diffusion (extracellular to periplasm) | 2(alpha-D-Mannosyl)-D-glycerate [extraorganism] ⇌ 2(alpha-D-Mannosyl)-D-glycerate [periplasm] | several | - | - | -
MANtex: D-mannose transport via diffusion (extracellular to periplasm) | D-Mannose [extraorganism] ⇌ D-Mannose [periplasm] | several | - | - | -
MEOHtex: Methanol transport via diffusion (extracellular to periplasm) | Methanol [extraorganism] ⇌ Methanol [periplasm] | several | - | - | -
METSOX1tex: L-methionine S-oxide diffusion (extracellular) | metsox-S-L [extraorganism] ⇌ metsox-S-L [periplasm] | several | - | - | -
METSOX2tex: L-methionine R-oxide diffusion (extracellular) | metsox-R-L [extraorganism] ⇌ metsox-R-L [periplasm] | several | - | - | -
MG2tex: Magnesium (Mg+2) transport via diffusion (extracellular to periplasm) | Magnesium [extraorganism] ⇌ Magnesium [periplasm] | several | - | - | -
MINCYCtex: Minocycline transport via diffusion (extracellular to periplasm) | Minocycline [extraorganism] ⇌ Minocycline [periplasm] | several | - | - | -
MMETtex: S-methyl-L-methionine transport via diffusion (extracellular to periplasm) | S-Methyl-L-methionine [extraorganism] ⇌ S-Methyl-L-methionine [periplasm] | several | - | - | -
MNLtex: Mannitol transport via diffusion (extracellular to periplasm) | D-Mannitol [extraorganism] ⇌ D-Mannitol [periplasm] | several | - | - | -
MNtex: Manganese (Mn+2) transport via diffusion (extracellular to periplasm) | Manganese [extraorganism] ⇌ Manganese [periplasm] | several | - | - | -
MSO3tex: Methanesulfonate transport via diffusion (extracellular to periplasm) | Methanesulfonate [extraorganism] ⇌ Methanesulfonate [periplasm] | several | - | - | -
NACtex: Nicotinic acid transport via diffusion (extracellular to periplasm) | Nicotinate [extraorganism] ⇌ Nicotinate [periplasm] | several | - | - | -
NAtex: Sodium transport via diffusion (extracellular to periplasm) | Sodium [extraorganism] ⇌ Sodium [periplasm] | several | - | - | -
NOtex: Nitric oxide transport via diffusion (extracellular to periplasm) | Nitric oxide [extraorganism] ⇌ Nitric oxide [periplasm] | several | - | - | -
O2tex: Oxygen transport via diffusion (extracellular to periplasm) | O2 [extraorganism] ⇌ O2 [periplasm] | several | - | - | -
OCTAtex: Octanoate transport via diffusion (extracellular to periplasm) | Octanoate (n-C8:0) [extraorganism] ⇌ Octanoate (n-C8:0) [periplasm] | several | - | - | -
ORNtex: Ornithine transport via diffusion (extracellular to periplasm) | Ornithine [extraorganism] ⇌ Ornithine [periplasm] | several | - | - | -
PACALDtex: Phenethylacetaldehyde transport via diffusion (extracellular to periplasm) | Phenylacetaldehyde [extraorganism] ⇌ Phenylacetaldehyde [periplasm] | several | - | - | -
PEAMNtex: Phenethylamine transport via diffusion (extracellular to periplasm) | Phenethylamine [extraorganism] ⇌ Phenethylamine [periplasm] | several | - | - | -
PItex: Phosphate transport via diffusion (extracellular to periplasm) | Phosphate [extraorganism] ⇌ Phosphate [periplasm] | several | - | - | -
PNTOtex: Pantothenate transport via diffusion (extracellular to periplasm) | (R)-Pantothenate [extraorganism] ⇌ (R)-Pantothenate [periplasm] | several | - | - | -
PPALtex: Propanal transport via diffusion (extracellular to periplasm) | Propanal [extraorganism] ⇌ Propanal [periplasm] | several | - | - | -
PPTtex: Phosphonate transport via diffusion (extracellular to periplasm) | Phosphonate [extraorganism] ⇌ Phosphonate [periplasm] | several | - | - | -
PROGLYtex: L-Prolinylglycine transport via diffusion (extracellular to periplasm) | L-Prolinylglycine [extraorganism] ⇌ L-Prolinylglycine [periplasm] | several | - | - | -
PSCLYStex: Psicoselysine transporter via diffusion (extracellular) | Psicoselysine [extraorganism] ⇌ Psicoselysine [periplasm] | several | - | - | -
PTRCtex: Putrescine transport via diffusion (extracellular to periplasm) | Putrescine [extraorganism] ⇌ Putrescine [periplasm] | several | - | - | -
PYDXtex: Pyridoxal transport via diffusion (extracellular) | Pyridoxal [extraorganism] ⇌ Pyridoxal [periplasm] | several | - | - | -
PYRtex: Pyruvate transport via diffusion (extracellular to periplasm) | Pyruvate [extraorganism] ⇌ Pyruvate [periplasm] | several | - | - | -
QUIN2tex: Quinate transport via diffusion (extracellular to periplasm) | Quinate [extraorganism] ⇌ Quinate [periplasm] | several | - | - | -
R5Ptex: Ribose 5-phosphate transport via diffusion (extracellular to periplasm) | Alpha-D-Ribose 5-phosphate [extraorganism] ⇌ Alpha-D-Ribose 5-phosphate [periplasm] | several | - | - | -
RIBtex: Ribose transport via diffusion (extracellular to periplasm) | rib-D [extraorganism] ⇌ rib-D [periplasm] | several | - | - | -
RMNtex: L-rhamnose transport via diffusion (extracellular to periplasm) | L-Rhamnose [extraorganism] ⇌ L-Rhamnose [periplasm] | several | - | - | -
SBTtex: D-sorbitol transport via diffusion (extracellular to periplasm) | sbt-D [extraorganism] ⇌ sbt-D [periplasm] | several | - | - | -
SELtex: Selenate transport via diffusion (extracellular to periplasm) | Selenate [extraorganism] ⇌ Selenate [periplasm] | several | - | - | -
SERtex: L-serine transport via diffusion (extracellular to periplasm) | ser-L [extraorganism] ⇌ ser-L [periplasm] | several | - | - | -
SKMtex: Shikimate transport via diffusion (extracellular to periplasm) | Shikimate [extraorganism] ⇌ Shikimate [periplasm] | several | - | - | -
SLNTtex: Selenite transport via diffusion (extracellular to periplasm) | Selenite [extraorganism] ⇌ Selenite [periplasm] | several | - | - | -
SO2tex: SO2 transport via diffusion (extracellular to periplasm) | Sulfur dioxide [extraorganism] ⇌ Sulfur dioxide [periplasm] | several | - | - | -
SPMDtex: Spermidine transport via diffusion (extracellular to periplasm) | Spermidine [extraorganism] ⇌ Spermidine [periplasm] | several | - | - | -
TARTRDtex: D-tartrate transport via diffusion (extracellular to periplasm) | tartr-D [extraorganism] ⇌ tartr-D [periplasm] | several | - | - | -
TCYNTtex: Thiocyanate transport via diffusion (extracellular to periplasm) | Thiocyanate [extraorganism] ⇌ Thiocyanate [periplasm] | several | - | - | -
THRtex: L-threonine transport via diffusion (extracellular to periplasm) | thr-L [extraorganism] ⇌ thr-L [periplasm] | several | - | - | -
THYMtex: Thymine transport via diffusion (extracellular to periplasm) | Thymine C5H6N2O2 [extraorganism] ⇌ Thymine C5H6N2O2 [periplasm] | several | - | - | -
TREtex: Trehalose transport via diffusion (extracellular to periplasm) | Trehalose [extraorganism] ⇌ Trehalose [periplasm] | several | - | - | -
TSULtex: Thiosulfate transport via diffusion (extracellular to periplasm) | Thiosulfate [extraorganism] ⇌ Thiosulfate [periplasm] | several | - | - | -
TYMtex: Tyramine transport via diffusion (extracellular to periplasm) | Tyramine [extraorganism] ⇌ Tyramine [periplasm] | several | - | - | -
TYRPtex: Phopho-L-tyrosine transport via diffusion (extracellular to periplasm) | Phosphotyrosine [extraorganism] ⇌ Phosphotyrosine [periplasm] | several | - | - | -
UACGAMtex: UDP-N-acetyl-D-glucosamine transport via diffusion (extracellular to periplasm) | UDP-N-acetyl-D-glucosamine [extraorganism] ⇌ UDP-N-acetyl-D-glucosamine [periplasm] | several | - | - | -
UDPACGALtex: UDP-N-acetyl-D-galactosamine transport via diffusion (extracellular to periplasm) | UDP-N-acetyl-D-galactosamine [extraorganism] ⇌ UDP-N-acetyl-D-galactosamine [periplasm] | several | - | - | -
UMPtex: UMP transport via diffusion (extracellular to periplasm) | UMP C9H11N2O9P [extraorganism] ⇌ UMP C9H11N2O9P [periplasm] | several | - | - | -
UREAtex: Urea transport via diffusion (extracellular to periplasm) | Urea CH4N2O [extraorganism] ⇌ Urea CH4N2O [periplasm] | several | - | - | -
XTSNtex: Xanthosine transport via diffusion (extracellular to periplasm) | Xanthosine [extraorganism] ⇌ Xanthosine [periplasm] | several | - | - | -
XYLUtex: L-xylulose transport via diffusion (extracellular to periplasm) | xylu-L [extraorganism] ⇌ xylu-L [periplasm] | several | - | - | -
XYLtex: D-xylose transport via diffusion (extracellular to periplasm) | xyl-D [extraorganism] ⇌ xyl-D [periplasm] | several | - | - | -
Zn2tex: Zinc (Zn+2) transport via diffusion (extracellular to periplasm) | Zinc [extraorganism] ⇌ Zinc [periplasm] | several | - | - | -